Cardiolipin Biosynthesis CL(16:1(9Z)/16:1(9Z)/20:4(5Z,8Z,11Z,14Z)/22:5(4Z,7Z,10Z,13Z,16Z)) (SMP0093040, PW094061)

Organism: Rattus norvegicus
Category: Metabolic

Reactions
1. NADH + Dihydroxyacetone phosphate + Hydrogen Ion => NAD + Glycerol 3-phosphate; enzyme: Glycerol-3-phosphate dehydrogenase [NAD(+)], cytoplasmic (Gpd1l)
2. Palmitoleyl-CoA + Glycerol 3-phosphate => Coenzyme A + LPA(16:1(9Z)/0:0); enzyme: Glycerol-3-phosphate acyltransferase 2, mitochondrial (Gpat2)
3. LPA(16:1(9Z)/0:0) + Palmitoleyl-CoA => Coenzyme A + PA(16:1(9Z)/16:1(9Z)); enzyme: 1-acylglycerol-3-phosphate O-acyltransferase 1
4. Transport: PA(16:1(9Z)/16:1(9Z)) [Mitochondrial Outer Membrane] => PA(16:1(9Z)/16:1(9Z)) [Mitochondrial Inner Membrane]
5. Cytidine triphosphate + PA(16:1(9Z)/16:1(9Z)) => CDP-DG(16:1(9Z)/16:1(9Z)) + Pyrophosphate; enzyme: Phosphatidate cytidylyltransferase (Cds2); EC 2.7.7.41
6. CDP-DG(16:1(9Z)/16:1(9Z)) + Glycerol 3-phosphate => Cytidine monophosphate + PGP(16:1(9Z)/16:1(9Z)); enzyme: CDP-diacylglycerol--glycerol-3-phosphate 3-phosphatidyltransferase (Pgs1); EC 2.7.8.5
7. PGP(16:1(9Z)/16:1(9Z)) + Water => PG(16:1(9Z)/16:1(9Z)) + Phosphate; enzyme: Phosphatidylglycerophosphatase and protein-tyrosine phosphatase 1 (Ptpmt1)
8. PG(16:1(9Z)/16:1(9Z)) + CDP-DG(20:4(5Z,8Z,11Z,14Z)/22:5(4Z,7Z,10Z,13Z,16Z)) => Cytidine monophosphate + CL(16:1(9Z)/16:1(9Z)/20:4(5Z,8Z,11Z,14Z)/22:5(4Z,7Z,10Z,13Z,16Z)); enzyme: Cardiolipin synthase (CMP-forming) (Crls1)

Linked pathways
Glycolysis via Dihydroxyacetone phosphate

Proteins
Phosphatidate cytidylyltransferase (Cds2, G3V8W2); Phosphatidylglycerophosphatase and protein-tyrosine phosphatase 1 (Ptpmt1, G3V7B6); CDP-diacylglycerol--glycerol-3-phosphate 3-phosphatidyltransferase (Pgs1, D4A5W8); Cardiolipin synthase (CMP-forming) (Crls1, Q5U2V5); Glycerol-3-phosphate dehydrogenase [NAD(+)] (Gpd1l, D3ZAP9); Glycerol-3-phosphate acyltransferase 2, mitochondrial (Gpat2, D3ZI76); 1-acylglycerol-3-phosphate O-acyltransferase 1

Metabolites
CDP-DG(16:1(9Z)/16:1(9Z)); CDP-DG(20:4(5Z,8Z,11Z,14Z)/22:5(4Z,7Z,10Z,13Z,16Z)); CL(16:1(9Z)/16:1(9Z)/20:4(5Z,8Z,11Z,14Z)/22:5(4Z,7Z,10Z,13Z,16Z)); Coenzyme A; Cytidine monophosphate; Cytidine triphosphate; Dihydroxyacetone phosphate; Glycerol 3-phosphate; Hydrogen Ion; LPA(16:1(9Z)/0:0); NAD; NADH; PA(16:1(9Z)/16:1(9Z)); PG(16:1(9Z)/16:1(9Z)); PGP(16:1(9Z)/16:1(9Z)); Palmitoleyl-CoA; Phosphate; Pyrophosphate; Water

Description
Cardiolipin (CL) is an important component of the inner mitochondrial membrane where it constitutes about 20% of the total lipid composition. It is essential for the optimal function of numerous enzymes that are involved in mitochondrial energy metabolism (Wikipedia). Cardiolipin biosynthesis occurs mainly in the mitochondria, but there also exists an alternative synthesis route for CDP-diacylglycerol that takes place in the endoplasmic reticulum. This second route may supplement this pathway. All membrane-localized enzymes are coloured dark green in the image. First, dihydroxyacetone phosphate (or glycerone phosphate) from glycolysis is used by the cytosolic enzyme glycerol-3-phosphate dehydrogenase [NAD(+)] to synthesize sn-glycerol 3-phosphate. Second, the mitochondrial outer membrane enzyme glycerol-3-phosphate acyltransferase esterifies an acyl-group to the sn-1 position of sn-glycerol 3-phosphate to form 1-acyl-sn-glycerol 3-phosphate (lysophosphatidic acid or LPA). Third, the enzyme 1-acyl-sn-glycerol-3-phosphate acyltransferase converts LPA into phosphatidic acid (PA or 1,2-diacyl-sn-glycerol 3-phosphate) by esterifying an acyl-group to the sn-2 position of the glycerol backbone. PA is then transferred to the inner mitochondrial membrane to continue cardiolipin synthesis. Fourth, magnesium-dependent phosphatidate cytidylyltransferase catalyzes the conversion of PA into CDP-diacylglycerol. Fifth, CDP-diacylglycerol--glycerol-3-phosphate 3-phosphatidyltransferase synthesizes phosphatidylglycerophosphate (PGP). Sixth, phosphatidylglycerophosphatase and protein-tyrosine phosphatase dephosphorylates PGP to form phosphatidylglycerol (PG). Last, cardiolipin synthase catalyzes the synthesis of cardiolipin by transferring a phosphatidyl group from a second CDP-diacylglycerol to PG. It requires a divalent metal cation cofactor.